TFA model of The Consensus Genome-Scale Metabolic Model of Yeast (SchubertP/DeleteriousGenes): Transport [vm, ce]
Organism: Saccharomyces cerevisiae S288C
8 reactions.

- 1-phosphatidyl-1D-myo-inositol 3,5-bisphosphate (1-16:0, 2-16:1) [vacuolar membrane] ⇌ 1-phosphatidyl-1D-myo-inositol 3,5-bisphosphate (1-16:0, 2-16:1) [cell envelope]. 1-phosphatidyl-1D-myo-inositol 3,5-bisphosphate (1-16:0, 2-16:1) transport, vacuolar membrane-cell envelope, no gene assigned.
- 1-phosphatidyl-1D-myo-inositol 3,5-bisphosphate (1-16:0, 2-18:1) [vacuolar membrane] ⇌ 1-phosphatidyl-1D-myo-inositol 3,5-bisphosphate (1-16:0, 2-18:1) [cell envelope]. 1-phosphatidyl-1D-myo-inositol 3,5-bisphosphate (1-16:0, 2-18:1) transport, vacuolar membrane-cell envelope, no gene assigned.
- 1-phosphatidyl-1D-myo-inositol 3,5-bisphosphate (1-16:1, 2-16:1) [vacuolar membrane] ⇌ 1-phosphatidyl-1D-myo-inositol 3,5-bisphosphate (1-16:1, 2-16:1) [cell envelope]. 1-phosphatidyl-1D-myo-inositol 3,5-bisphosphate (1-16:1, 2-16:1) transport, vacuolar membrane-cell envelope, no gene assigned.
- 1-phosphatidyl-1D-myo-inositol 3,5-bisphosphate (1-16:1, 2-18:1) [vacuolar membrane] ⇌ 1-phosphatidyl-1D-myo-inositol 3,5-bisphosphate (1-16:1, 2-18:1) [cell envelope]. 1-phosphatidyl-1D-myo-inositol 3,5-bisphosphate (1-16:1, 2-18:1) transport, vacuolar membrane-cell envelope, no gene assigned.
- 1-phosphatidyl-1D-myo-inositol 3,5-bisphosphate (1-18:0, 2-16:1) [vacuolar membrane] ⇌ 1-phosphatidyl-1D-myo-inositol 3,5-bisphosphate (1-18:0, 2-16:1) [cell envelope]. 1-phosphatidyl-1D-myo-inositol 3,5-bisphosphate (1-18:0, 2-16:1) transport, vacuolar membrane-cell envelope, no gene assigned.
- 1-phosphatidyl-1D-myo-inositol 3,5-bisphosphate (1-18:0, 2-18:1) [vacuolar membrane] ⇌ 1-phosphatidyl-1D-myo-inositol 3,5-bisphosphate (1-18:0, 2-18:1) [cell envelope]. 1-phosphatidyl-1D-myo-inositol 3,5-bisphosphate (1-18:0, 2-18:1) transport, vacuolar membrane-cell envelope, no gene assigned.
- 1-phosphatidyl-1D-myo-inositol 3,5-bisphosphate (1-18:1, 2-16:1) [vacuolar membrane] ⇌ 1-phosphatidyl-1D-myo-inositol 3,5-bisphosphate (1-18:1, 2-16:1) [cell envelope]. 1-phosphatidyl-1D-myo-inositol 3,5-bisphosphate (1-18:1, 2-16:1) transport, vacuolar membrane-cell envelope, no gene assigned.
- 1-phosphatidyl-1D-myo-inositol 3,5-bisphosphate (1-18:1, 2-18:1) [vacuolar membrane] ⇌ 1-phosphatidyl-1D-myo-inositol 3,5-bisphosphate (1-18:1, 2-18:1) [cell envelope]. 1-phosphatidyl-1D-myo-inositol 3,5-bisphosphate (1-18:1, 2-18:1) transport, vacuolar membrane-cell envelope, no gene assigned.